# Efferocytosis - Psychrobacter sp. AntiMn-1
KEGG pathway psya04148
Organism: Psychrobacter sp. AntiMn-1 (Prokaryotes > Bacteria > other Gammaproteobacteria > Psychrobacter)
Genes are placed on KEGG's reference pathway by orthology. The organism may not use every step.
Class: Cellular Processes > Transport and catabolism

[Genes]
AOT82_1782: decarboxylase, pyridoxal-dependent [K01581; EC 4.1.1.17]
AOT82_45: hypothetical protein [K00411; EC 7.1.1.8]
